One subsystem of AGORA2 Escherichia coli O104 H4 str 11 3677, a genome-scale metabolic model of Escherichia coli O104 H4 str 11 3677, version 2.01: 1159 reactions (part 5 of 5).

939. SKF 104557  (N-Despropyl Ropinirole) diffusion extracellular to periplasm
   SKF 104557 (N-Despropyl Ropinirole) [extracellular space] <=> SKF 104557 (N-Despropyl Ropinirole) [periplasm]

940. SKF 96990 Glucuronide diffusion extracellular to periplasm
   SKF 96990 Glucuronide [extracellular space] <=> SKF 96990 Glucuronide [periplasm]

941. Glucuronate transport in via proton symport SKF 96990 Glucuronide, periplasmatic
   H+ [periplasm] + SKF 96990 Glucuronide [periplasm] => H+ [cytosol] + SKF 96990 Glucuronide [cytosol]

942. beta-glucuronidase reaction product export SKF 96990, periplasmatic
   SKF 96990 [cytosol] => SKF 96990 [periplasm]

943. SKF 96990 diffusion extracellular to periplasm
   SKF 96990 [extracellular space] <=> SKF 96990 [periplasm]

944. SKF 89124 Glucuronide diffusion extracellular to periplasm
   SKF 89124 Glucuronide [extracellular space] <=> SKF 89124 Glucuronide [periplasm]

945. Glucuronate transport in via proton symport SKF 89124 Glucuronide, periplasmatic
   H+ [periplasm] + SKF 89124 Glucuronide [periplasm] => H+ [cytosol] + SKF 89124 Glucuronide [cytosol]

946. beta-glucuronidase reaction product export Hydroxy Ropinirole, periplasmatic
   Hydroxy Ropinirole [cytosol] => Hydroxy Ropinirole [periplasm]

947. Hydroxy Ropinirole diffusion extracellular to periplasm
   Hydroxy Ropinirole [extracellular space] <=> Hydroxy Ropinirole [periplasm]

948. rosuvastatin-glucuronide diffusion extracellular to periplasm
   rosuvastatin-glucuronide [extracellular space] <=> rosuvastatin-glucuronide [periplasm]

949. Glucuronate transport in via proton symport rosuvastatin-glucuronide, periplasmatic
   H+ [periplasm] + rosuvastatin-glucuronide [periplasm] => H+ [cytosol] + rosuvastatin-glucuronide [cytosol]

950. beta-glucuronidase reaction product export rosuvastatin, periplasmatic
   rosuvastatin [cytosol] => rosuvastatin [periplasm]

951. rosuvastatin diffusion extracellular to periplasm
   rosuvastatin [extracellular space] <=> rosuvastatin [periplasm]

952. R-6-Hydroxywarfarin Glucuronate diffusion extracellular to periplasm
   R-6-Hydroxywarfarin Glucuronate [extracellular space] <=> R-6-Hydroxywarfarin Glucuronate [periplasm]

953. Glucuronate transport in via proton symport R-6-Hydroxywarfarin Glucuronate, periplasmatic
   R-6-Hydroxywarfarin Glucuronate [periplasm] + H+ [periplasm] => R-6-Hydroxywarfarin Glucuronate [cytosol] + H+ [cytosol]

954. beta-glucuronidase reaction product export R-6-Hydroxywarfarin, periplasmatic
   R-6-Hydroxywarfarin [cytosol] => R-6-Hydroxywarfarin [periplasm]

955. R-6-Hydroxywarfarin diffusion extracellular to periplasm
   R-6-Hydroxywarfarin [extracellular space] <=> R-6-Hydroxywarfarin [periplasm]

956. R-7-Hydroxy Warfarin Glucuronate diffusion extracellular to periplasm
   R-7-Hydroxy Warfarin Glucuronate [extracellular space] <=> R-7-Hydroxy Warfarin Glucuronate [periplasm]

957. Glucuronate transport in via proton symport R-7-Hydroxy Warfarin Glucuronate, periplasmatic
   R-7-Hydroxy Warfarin Glucuronate [periplasm] + H+ [periplasm] => R-7-Hydroxy Warfarin Glucuronate [cytosol] + H+ [cytosol]

958. beta-glucuronidase reaction product export R-7-Hydroxywarfarin, periplasmatic
   R-7-Hydroxywarfarin [cytosol] => R-7-Hydroxywarfarin [periplasm]

959. R-7-Hydroxywarfarin diffusion extracellular to periplasm
   R-7-Hydroxywarfarin [extracellular space] <=> R-7-Hydroxywarfarin [periplasm]

960. R-8-Hydroxywarfarin Glucuronate diffusion extracellular to periplasm
   R-8-Hydroxywarfarin Glucuronate [extracellular space] <=> R-8-Hydroxywarfarin Glucuronate [periplasm]

961. Glucuronate transport in via proton symport R-8-Hydroxywarfarin Glucuronate, periplasmatic
   R-8-Hydroxywarfarin Glucuronate [periplasm] + H+ [periplasm] => R-8-Hydroxywarfarin Glucuronate [cytosol] + H+ [cytosol]

962. beta-glucuronidase reaction product export R-8-Hydroxywarfarin, periplasmatic
   R-8-Hydroxywarfarin [cytosol] => R-8-Hydroxywarfarin [periplasm]

963. R-8-Hydroxywarfarin diffusion extracellular to periplasm
   R-8-Hydroxywarfarin [extracellular space] <=> R-8-Hydroxywarfarin [periplasm]

964. Salicin diffusion extracellular to periplasm
   Salicin [extracellular space] <=> Salicin [periplasm]

965. salicin transport via PEP:Pyr PTS, periplasmatic
   Phosphoenolpyruvate [cytosol] + Salicin [periplasm] => Pyruvate [cytosol] + Salicin 6-phosphate [cytosol]

966. D-glucitol diffusion extracellular to periplasm
   D-glucitol [extracellular space] <=> D-glucitol [periplasm]

967. D sorbitol transport via PEPPyr PTS, periplasmatic
   Phosphoenolpyruvate [cytosol] + D-glucitol [periplasm] => Pyruvate [cytosol] + D-Sorbitol 6-phosphate [cytosol]

968. beta-glucuronidase reaction product export Sb-611855 (Intermediate Of M3), periplasmatic
   Sb-611855 (Intermediate Of M3) [cytosol] => Sb-611855 (Intermediate Of M3) [periplasm]

969. Sb-611855 (Intermediate Of M3) diffusion extracellular to periplasm
   Sb-611855 (Intermediate Of M3) [extracellular space] <=> Sb-611855 (Intermediate Of M3) [periplasm]

970. beta-glucuronidase reaction product export Sb_Y (Intermediate Of M4), periplasmatic
   Sb_Y (Intermediate Of M4) [cytosol] => Sb_Y (Intermediate Of M4) [periplasm]

971. Sb_Y (Intermediate Of M4) diffusion extracellular to periplasm
   Sb_Y (Intermediate Of M4) [extracellular space] <=> Sb_Y (Intermediate Of M4) [periplasm]

972. SCH 488128 diffusion extracellular to periplasm
   SCH 488128 [extracellular space] <=> SCH 488128 [periplasm]

973. Glucuronate transport in via proton symport SCH 488128, periplasmatic
   H+ [periplasm] + SCH 488128 [periplasm] => H+ [cytosol] + SCH 488128 [cytosol]

974. SCH 57871 Glucuronide diffusion extracellular to periplasm
   SCH 57871 Glucuronide [extracellular space] <=> SCH 57871 Glucuronide [periplasm]

975. Glucuronate transport in via proton symport SCH 57871 Glucuronide, periplasmatic
   H+ [periplasm] + SCH 57871 Glucuronide [periplasm] => H+ [cytosol] + SCH 57871 Glucuronide [cytosol]

976. beta-glucuronidase reaction product export SCH 57871, periplasmatic
   SCH 57871 [cytosol] => SCH 57871 [periplasm]

977. SCH 57871 diffusion extracellular to periplasm
   SCH 57871 [extracellular space] <=> SCH 57871 [periplasm]

978. selenite diffusion extracellular to periplasm
   selenite [extracellular space] <=> selenite [periplasm]

979. selenate diffusion extracellular to periplasm
   selenate [extracellular space] <=> selenate [periplasm]

980. D-serine diffusion extracellular to periplasm
   D-serine [extracellular space] <=> D-serine [periplasm]

981. d_Serine transport via proton symport, periplasmatic
   H+ [periplasm] + D-serine [periplasm] <=> H+ [cytosol] + D-serine [cytosol]

982. L-serine diffusion extracellular to periplasm
   L-serine [extracellular space] <=> L-serine [periplasm]

983. Major Facilitator (Mfs) Tcdb:2.A.18.8.1, periplasmatic
   H+ [periplasm] + L-serine [periplasm] => H+ [cytosol] + L-serine [cytosol]

984. Major Facilitator (Mfs) Tcdb:2.A.1.44.1, periplasmatic
   L-serine [periplasm] <=> L-serine [cytosol]

985. Nw 1689 Acyl Glucuronide diffusion extracellular to periplasm
   Nw 1689 Acyl Glucuronide [extracellular space] <=> Nw 1689 Acyl Glucuronide [periplasm]

986. Glucuronate transport in via proton symport Nw 1689 Acyl Glucuronide, periplasmatic
   H+ [periplasm] + Nw 1689 Acyl Glucuronide [periplasm] => H+ [cytosol] + Nw 1689 Acyl Glucuronide [cytosol]

987. beta-glucuronidase reaction product export Nw 1689 (N-Dealkylated Safinamide), periplasmatic
   Nw 1689 (N-Dealkylated Safinamide) [cytosol] => Nw 1689 (N-Dealkylated Safinamide) [periplasm]

988. Nw 1689 (N-Dealkylated Safinamide) diffusion extracellular to periplasm
   Nw 1689 (N-Dealkylated Safinamide) [extracellular space] <=> Nw 1689 (N-Dealkylated Safinamide) [periplasm]

989. Sulfathiazole Glucuronide diffusion extracellular to periplasm
   Sulfathiazole Glucuronide [extracellular space] <=> Sulfathiazole Glucuronide [periplasm]

990. Glucuronate transport in via proton symport Sulfathiazole Glucuronide, periplasmatic
   H+ [periplasm] + Sulfathiazole Glucuronide [periplasm] => H+ [cytosol] + Sulfathiazole Glucuronide [cytosol]

991. beta-glucuronidase reaction product export Sulfathiazole, periplasmatic
   Sulfathiazole [cytosol] => Sulfathiazole [periplasm]

992. Sulfathiazole diffusion extracellular to periplasm
   Sulfathiazole [extracellular space] <=> Sulfathiazole [periplasm]

993. Siroheme diffusion extracellular to periplasm
   Siroheme [extracellular space] <=> Siroheme [periplasm]

994. Siroheme transport via ABC system, periplasmatic
   ATP [cytosol] + H2O [cytosol] + Siroheme [periplasm] => ADP [cytosol] + H+ [cytosol] + phosphate [cytosol] + Siroheme [cytosol]

995. simvastatin-acyl-glucuronide diffusion extracellular to periplasm
   simvastatin-acyl-glucuronide [extracellular space] <=> simvastatin-acyl-glucuronide [periplasm]

996. Glucuronate transport in via proton symport simvastatin-acyl-glucuronide, periplasmatic
   H+ [periplasm] + simvastatin-acyl-glucuronide [periplasm] => H+ [cytosol] + simvastatin-acyl-glucuronide [cytosol]

997. 2-Sulfamoylacetylphenol Glucuronide diffusion extracellular to periplasm
   2-Sulfamoylacetylphenol Glucuronide [extracellular space] <=> 2-Sulfamoylacetylphenol Glucuronide [periplasm]

998. Glucuronate transport in via proton symport 2-Sulfamoylacetylphenol Glucuronide, periplasmatic
   H+ [periplasm] + 2-Sulfamoylacetylphenol Glucuronide [periplasm] => H+ [cytosol] + 2-Sulfamoylacetylphenol Glucuronide [cytosol]

999. beta-glucuronidase reaction product export 2-Sulfamoylacetylphenol, periplasmatic
   2-Sulfamoylacetylphenol [cytosol] => 2-Sulfamoylacetylphenol [periplasm]

1000. 2-Sulfamoylacetylphenol diffusion extracellular to periplasm
   2-Sulfamoylacetylphenol [extracellular space] <=> 2-Sulfamoylacetylphenol [periplasm]

1001. beta-glucuronidase reaction product export simvastatin dihydroxy acid form, periplasmatic
   simvastatin dihydroxy acid form [cytosol] => simvastatin dihydroxy acid form [periplasm]

1002. simvastatin dihydroxy acid form diffusion extracellular to periplasm
   simvastatin dihydroxy acid form [extracellular space] <=> simvastatin dihydroxy acid form [periplasm]

1003. SN38 glucuronide diffusion extracellular to periplasm
   SN38 glucuronide [extracellular space] <=> SN38 glucuronide [periplasm]

1004. Glucuronate transport in via proton symport SN38 glucuronide, periplasmatic
   H+ [periplasm] + SN38 glucuronide [periplasm] => H+ [cytosol] + SN38 glucuronide [cytosol]

1005. beta-glucuronidase reaction product export SN-38 (active metabolite of irinotecan), periplasmatic
   SN-38 [cytosol] => SN-38 [periplasm]

1006. SN-38 diffusion extracellular to periplasm
   SN-38 [extracellular space] <=> SN-38 [periplasm]

1007. sulfate diffusion extracellular to periplasm
   sulfate [extracellular space] <=> sulfate [periplasm]

1008. sulfate transport in via proton symport, periplasmatic
   H+ [periplasm] + sulfate [periplasm] <=> H+ [cytosol] + sulfate [cytosol]

1009. sulfate transport via ABC system, periplasmatic, EC 3.6.3.25
   ATP [cytosol] + H2O [cytosol] + sulfate [periplasm] => ADP [cytosol] + H+ [cytosol] + phosphate [cytosol] + sulfate [cytosol]

1010. Spermidine diffusion extracellular to periplasm
   Spermidine [extracellular space] <=> Spermidine [periplasm]

1011. spermidine transport via ABC system, periplasmatic, EC 3.6.3.31
   ATP [cytosol] + H2O [cytosol] + Spermidine [periplasm] => ADP [cytosol] + H+ [cytosol] + phosphate [cytosol] + Spermidine [cytosol]

1012. Sulfinpyrazone Glucuronide diffusion extracellular to periplasm
   Sulfinpyrazone Glucuronide [extracellular space] <=> Sulfinpyrazone Glucuronide [periplasm]

1013. Glucuronate transport in via proton symport Sulfinpyrazone Glucuronide, periplasmatic
   H+ [periplasm] + Sulfinpyrazone Glucuronide [periplasm] => H+ [cytosol] + Sulfinpyrazone Glucuronide [cytosol]

1014. Sulfinpyrazone Sulfone Glucuronide diffusion extracellular to periplasm
   Sulfinpyrazone Sulfone Glucuronide [extracellular space] <=> Sulfinpyrazone Sulfone Glucuronide [periplasm]

1015. Glucuronate transport in via proton symport Sulfinpyrazone Sulfone Glucuronide, periplasmatic
   H+ [periplasm] + Sulfinpyrazone Sulfone Glucuronide [periplasm] => H+ [cytosol] + Sulfinpyrazone Sulfone Glucuronide [cytosol]

1016. beta-glucuronidase reaction product export Sulfinpyrazone Sulfone, periplasmatic
   Sulfinpyrazone Sulfone [cytosol] => Sulfinpyrazone Sulfone [periplasm]

1017. Sulfinpyrazone Sulfone diffusion extracellular to periplasm
   Sulfinpyrazone Sulfone [extracellular space] <=> Sulfinpyrazone Sulfone [periplasm]

1018. beta-glucuronidase reaction product export Sulfinpyrazone, periplasmatic
   Sulfinpyrazone [cytosol] => Sulfinpyrazone [periplasm]

1019. Sulfinpyrazone diffusion extracellular to periplasm
   Sulfinpyrazone [extracellular space] <=> Sulfinpyrazone [periplasm]

1020. Sitagliptin M3 (Ether Glucuronide Conjugate Of A Hydroxylated Derivative) diffusion extracellular to periplasm
   Sitagliptin M3 (Ether Glucuronide Conjugate Of A Hydroxylated Derivative) [extracellular space] <=> Sitagliptin M3 (Ether Glucuronide Conjugate Of A Hydroxylated Derivative) [periplasm]

1021. Glucuronate transport in via proton symport Sitagliptin M3 (Ether Glucuronide Conjugate Of A Hydroxylated Derivative), periplasm... <Preview truncated at 128 characters>
   H+ [periplasm] + Sitagliptin M3 (Ether Glucuronide Conjugate Of A Hydroxylated Derivative) [periplasm] => H+ [cytosol] + Sitagliptin M3 (Ether Glucuronide Conjugate Of A Hydroxylated Derivative) [cytosol]

1022. Sitagliptin M4 (N-Carbomyl Glucuronide Conjugate) diffusion extracellular to periplasm
   Sitagliptin M4 (N-Carbomyl Glucuronide Conjugate) [extracellular space] <=> Sitagliptin M4 (N-Carbomyl Glucuronide Conjugate) [periplasm]

1023. Glucuronate transport in via proton symport Sitagliptin M4 (N-Carbomyl Glucuronide Conjugate), periplasmatic
   H+ [periplasm] + Sitagliptin M4 (N-Carbomyl Glucuronide Conjugate) [periplasm] => H+ [cytosol] + Sitagliptin M4 (N-Carbomyl Glucuronide Conjugate) [cytosol]

1024. beta-glucuronidase reaction product export Sitagliptin, periplasmatic
   Sitagliptin [cytosol] => Sitagliptin [periplasm]

1025. Sitagliptin diffusion extracellular to periplasm
   Sitagliptin [extracellular space] <=> Sitagliptin [periplasm]

1026. Stachyose diffusion extracellular to periplasm
   Stachyose [extracellular space] <=> Stachyose [periplasm]

1027. stachyose transport via ABC system (import), periplasmatic
   ATP [cytosol] + H2O [cytosol] + Stachyose [periplasm] => ADP [cytosol] + H+ [cytosol] + phosphate [cytosol] + Stachyose [cytosol]

1028. Sucrose diffusion extracellular to periplasm
   Sucrose [extracellular space] <=> Sucrose [periplasm]

1029. sucrose transport via PEP:Pyr PTS, periplasmatic
   Phosphoenolpyruvate [cytosol] + Sucrose [periplasm] => Pyruvate [cytosol] + Sucrose 6-phosphate [cytosol]

1030. sulfoacetate diffusion extracellular to periplasm
   sulfoacetate [extracellular space] <=> sulfoacetate [periplasm]

1031. sulfoacetate transport via ABC system, periplasmatic
   ATP [cytosol] + H2O [cytosol] + sulfoacetate [periplasm] => ADP [cytosol] + H+ [cytosol] + phosphate [cytosol] + sulfoacetate [cytosol]

1032. S-4-Hydroxywarfarin Glucuronate diffusion extracellular to periplasm
   S-4-Hydroxywarfarin Glucuronate [extracellular space] <=> S-4-Hydroxywarfarin Glucuronate [periplasm]

1033. Glucuronate transport in via proton symport S-4-Hydroxywarfarin Glucuronate, periplasmatic
   S-4-Hydroxywarfarin Glucuronate [periplasm] + H+ [periplasm] => S-4-Hydroxywarfarin Glucuronate [cytosol] + H+ [cytosol]

1034. beta-glucuronidase reaction product export S-4-Hydroxywarfarin, periplasmatic
   S-4-Hydroxywarfarin [cytosol] => S-4-Hydroxywarfarin [periplasm]

1035. S-4-Hydroxywarfarin diffusion extracellular to periplasm
   S-4-Hydroxywarfarin [extracellular space] <=> S-4-Hydroxywarfarin [periplasm]

1036. S-6-Hydroxywarfarin Glucuronate diffusion extracellular to periplasm
   S-6-Hydroxywarfarin Glucuronate [extracellular space] <=> S-6-Hydroxywarfarin Glucuronate [periplasm]

1037. Glucuronate transport in via proton symport S-6-Hydroxywarfarin Glucuronate, periplasmatic
   S-6-Hydroxywarfarin Glucuronate [periplasm] + H+ [periplasm] => S-6-Hydroxywarfarin Glucuronate [cytosol] + H+ [cytosol]

1038. beta-glucuronidase reaction product export S-6-Hydroxywarfarin, periplasmatic
   S-6-Hydroxywarfarin [cytosol] => S-6-Hydroxywarfarin [periplasm]

1039. S-6-Hydroxywarfarin diffusion extracellular to periplasm
   S-6-Hydroxywarfarin [extracellular space] <=> S-6-Hydroxywarfarin [periplasm]

1040. D-Tagaturonate diffusion extracellular to periplasm
   D-Tagaturonate [extracellular space] <=> D-Tagaturonate [periplasm]

1041. D-Tagaturonate transport via ABC system, periplasmatic
   ATP [cytosol] + H2O [cytosol] + D-Tagaturonate [periplasm] => ADP [cytosol] + H+ [cytosol] + phosphate [cytosol] + D-Tagaturonate [cytosol]

1042. N-(2-Methyl-3-Chlorophenyl)-Anthranilic Acid diffusion extracellular to periplasm
   N-(2-Methyl-3-Chlorophenyl)-Anthranilic Acid [extracellular space] <=> N-(2-Methyl-3-Chlorophenyl)-Anthranilic Acid [periplasm]

1043. Glucuronate transport in via proton symport N-(2-Methyl-3-Chlorophenyl)-Anthranilic Acid, periplasmatic
   H+ [periplasm] + N-(2-Methyl-3-Chlorophenyl)-Anthranilic Acid [periplasm] => H+ [cytosol] + N-(2-Methyl-3-Chlorophenyl)-Anthranilic Acid [cytosol]

1044. Taurine diffusion extracellular to periplasm
   Taurine [extracellular space] <=> Taurine [periplasm]

1045. taurine transport via ABC system, periplasmatic, EC 3.6.3.36
   ATP [cytosol] + H2O [cytosol] + Taurine [periplasm] => ADP [cytosol] + H+ [cytosol] + phosphate [cytosol] + Taurine [cytosol]

1046. Taurocholate diffusion extracellular to periplasm
   taurocholate [extracellular space] <=> taurocholate [periplasm]

1047. taurochenodeoxycholate diffusion extracellular to periplasm
   taurochenodeoxycholate [extracellular space] <=> taurochenodeoxycholate [periplasm]

1048. Taurodeoxycholic acid diffusion extracellular to periplasm
   Taurodeoxycholic acid [extracellular space] <=> Taurodeoxycholic acid [periplasm]

1049. Troglitazone Glucuronide diffusion extracellular to periplasm
   Troglitazone Glucuronide [extracellular space] <=> Troglitazone Glucuronide [periplasm]

1050. Glucuronate transport in via proton symport Troglitazone Glucuronide, periplasmatic
   H+ [periplasm] + Troglitazone Glucuronide [periplasm] => H+ [cytosol] + Troglitazone Glucuronide [cytosol]

1051. beta-glucuronidase reaction product export Troglitazone, periplasmatic
   Troglitazone [cytosol] => Troglitazone [periplasm]

1052. Troglitazone diffusion extracellular to periplasm
   Troglitazone [extracellular space] <=> Troglitazone [periplasm]

1053. Tetrahydrofolate secretion, periplasmatic
   5,6,7,8-Tetrahydrofolate [cytosol] => 5,6,7,8-Tetrahydrofolate [periplasm]

1054. 5,6,7,8-Tetrahydrofolate diffusion extracellular to periplasm
   5,6,7,8-Tetrahydrofolate [extracellular space] <=> 5,6,7,8-Tetrahydrofolate [periplasm]

1055. Thiamin diffusion extracellular to periplasm
   Thiamin [extracellular space] <=> Thiamin [periplasm]

1056. thiamine transport via ABC system, periplasmatic
   ATP [cytosol] + H2O [cytosol] + Thiamin [periplasm] => ADP [cytosol] + H+ [cytosol] + phosphate [cytosol] + Thiamin [cytosol]

1057. Thiamine export via diffusion, periplasmatic
   Thiamin [cytosol] => Thiamin [periplasm]

1058. L-threonine diffusion extracellular to periplasm
   L-threonine [extracellular space] <=> L-threonine [periplasm]

1059. L-threonine reversible transport via proton symport, periplasmatic
   H+ [periplasm] + L-threonine [periplasm] <=> H+ [cytosol] + L-threonine [cytosol]

1060. beta-glucuronidase reaction product export thiomethyl-sulphoxide-conjugate-acetaminophen, periplasmatic
   thiomethyl-sulphoxide-conjugate-acetaminophen [cytosol] => thiomethyl-sulphoxide-conjugate-acetaminophen [periplasm]

1061. thiomethyl-sulphoxide-conjugate-acetaminophen diffusion extracellular to periplasm
   thiomethyl-sulphoxide-conjugate-acetaminophen [extracellular space] <=> thiomethyl-sulphoxide-conjugate-acetaminophen [periplasm]

1062. Thymidine diffusion extracellular to periplasm
   Thymidine [extracellular space] <=> Thymidine [periplasm]

1063. Thymidine Transport in via Proton Symport Reversible, periplasmatic
   H+ [periplasm] + Thymidine [periplasm] <=> H+ [cytosol] + Thymidine [cytosol]

1064. Thymidine Transport in via Sodium Symport, periplasmatic
   Sodium [periplasm] + Thymidine [periplasm] => Sodium [cytosol] + Thymidine [cytosol]

1065. beta-glucuronidase reaction product export Tolfenamic Acid 1A, periplasmatic
   Tolfenamic Acid 1A [cytosol] => Tolfenamic Acid 1A [periplasm]

1066. Tolfenamic Acid 1A diffusion extracellular to periplasm
   Tolfenamic Acid 1A [extracellular space] <=> Tolfenamic Acid 1A [periplasm]

1067. beta-glucuronidase reaction product export Tolfenamic Acid 1B, periplasmatic
   Tolfenamic Acid 1B [cytosol] => Tolfenamic Acid 1B [periplasm]

1068. Tolfenamic Acid 1B diffusion extracellular to periplasm
   Tolfenamic Acid 1B [extracellular space] <=> Tolfenamic Acid 1B [periplasm]

1069. beta-glucuronidase reaction product export Tolfenamic Acid 1X, periplasmatic
   Tolfenamic Acid 1X [cytosol] => Tolfenamic Acid 1X [periplasm]

1070. Tolfenamic Acid 1X diffusion extracellular to periplasm
   Tolfenamic Acid 1X [extracellular space] <=> Tolfenamic Acid 1X [periplasm]

1071. beta-glucuronidase reaction product export Tolfenamic Acid 2A, periplasmatic
   Tolfenamic Acid 2A [cytosol] => Tolfenamic Acid 2A [periplasm]

1072. Tolfenamic Acid 2A diffusion extracellular to periplasm
   Tolfenamic Acid 2A [extracellular space] <=> Tolfenamic Acid 2A [periplasm]

1073. beta-glucuronidase reaction product export Tolfenamic Acid 2, periplasmatic
   Tolfenamic Acid 2 [cytosol] => Tolfenamic Acid 2 [periplasm]

1074. Tolfenamic Acid 2 diffusion extracellular to periplasm
   Tolfenamic Acid 2 [extracellular space] <=> Tolfenamic Acid 2 [periplasm]

1075. beta-glucuronidase reaction product export Tolfenamic Acid 3, periplasmatic
   Tolfenamic Acid 3 [cytosol] => Tolfenamic Acid 3 [periplasm]

1076. Tolfenamic Acid 3 diffusion extracellular to periplasm
   Tolfenamic Acid 3 [extracellular space] <=> Tolfenamic Acid 3 [periplasm]

1077. beta-glucuronidase reaction product export Tolfenamic Acid 4, periplasmatic
   Tolfenamic Acid 4 [cytosol] => Tolfenamic Acid 4 [periplasm]

1078. Tolfenamic Acid 4 diffusion extracellular to periplasm
   Tolfenamic Acid 4 [extracellular space] <=> Tolfenamic Acid 4 [periplasm]

1079. N-(2-Hydroxymethyl-3-Chlorophenyl)-Anthranilic Acid  diffusion extracellular to periplasm
   N-(2-Hydroxymethyl-3-Chlorophenyl)-Anthranilic Acid [extracellular space] <=> N-(2-Hydroxymethyl-3-Chlorophenyl)-Anthranilic Acid [periplasm]

1080. Glucuronate transport in via proton symport N-(2-Hydroxymethyl-3-Chlorophenyl)-Anthranilic Acid, periplasmatic
   H+ [periplasm] + N-(2-Hydroxymethyl-3-Chlorophenyl)-Anthranilic Acid [periplasm] => H+ [cytosol] + N-(2-Hydroxymethyl-3-Chlorophenyl)-Anthranilic Acid [cytosol]

1081. N-(2-Hydroxymethyl-3-Chloro-4-Hydroxyphenyl)-Anthranilic Acid  diffusion extracellular to periplasm
   N-(2-Hydroxymethyl-3-Chloro-4-Hydroxyphenyl)-Anthranilic Acid [extracellular space] <=> N-(2-Hydroxymethyl-3-Chloro-4-Hydroxyphenyl)-Anthranilic Acid [periplasm]

1082. Glucuronate transport in via proton symport N-(2-Hydroxymethyl-3-Chloro-4-Hydroxyphenyl)-Anthranilic Acid, periplasmatic
   H+ [periplasm] + N-(2-Hydroxymethyl-3-Chloro-4-Hydroxyphenyl)-Anthranilic Acid [periplasm] => H+ [cytosol] + N-(2-Hydroxymethyl-3-Chloro-4-Hydroxyphenyl)-Anthranilic Acid [cytosol]

1083. N-(2-Formyl-3-Chlorophenyl) Anthranilic Acid  diffusion extracellular to periplasm
   N-(2-Formyl-3-Chlorophenyl) Anthranilic Acid [extracellular space] <=> N-(2-Formyl-3-Chlorophenyl) Anthranilic Acid [periplasm]

1084. Glucuronate transport in via proton symport N-(2-Formyl-3-Chlorophenyl) Anthranilic Acid, periplasmatic
   H+ [periplasm] + N-(2-Formyl-3-Chlorophenyl) Anthranilic Acid [periplasm] => H+ [cytosol] + N-(2-Formyl-3-Chlorophenyl) Anthranilic Acid [cytosol]

1085. Tolfenamic Acid M4A diffusion extracellular to periplasm
   Tolfenamic Acid M4A [extracellular space] <=> Tolfenamic Acid M4A [periplasm]

1086. Glucuronate transport in via proton symport Tolfenamic Acid M4A, periplasmatic
   H+ [periplasm] + Tolfenamic Acid M4A [periplasm] => H+ [cytosol] + Tolfenamic Acid M4A [cytosol]

1087. N-(2-Methyl-3- Chloro-4-Hydroxyphenyl)-Anthranilic Acid  diffusion extracellular to periplasm
   N-(2-Methyl-3- Chloro-4-Hydroxyphenyl)-Anthranilic Acid [extracellular space] <=> N-(2-Methyl-3- Chloro-4-Hydroxyphenyl)-Anthranilic Acid [periplasm]

1088. Glucuronate transport in via proton symport N-(2-Methyl-3- Chloro-4-Hydroxyphenyl)-Anthranilic Acid, periplasmatic
   H+ [periplasm] + N-(2-Methyl-3- Chloro-4-Hydroxyphenyl)-Anthranilic Acid [periplasm] => H+ [cytosol] + N-(2-Methyl-3- Chloro-4-Hydroxyphenyl)-Anthranilic Acid [cytosol]

1089. Tolfenamic Acid M5A diffusion extracellular to periplasm
   Tolfenamic Acid M5A [extracellular space] <=> Tolfenamic Acid M5A [periplasm]

1090. Glucuronate transport in via proton symport Tolfenamic Acid M5A, periplasmatic
   H+ [periplasm] + Tolfenamic Acid M5A [periplasm] => H+ [cytosol] + Tolfenamic Acid M5A [cytosol]

1091. Tolfenamic Acid M5B diffusion extracellular to periplasm
   Tolfenamic Acid M5B [extracellular space] <=> Tolfenamic Acid M5B [periplasm]

1092. Glucuronate transport in via proton symport Tolfenamic Acid M5B, periplasmatic
   H+ [periplasm] + Tolfenamic Acid M5B [periplasm] => H+ [cytosol] + Tolfenamic Acid M5B [cytosol]

1093. N-(2-Methyl-3-Chloro-5-Hydroxyphenyl)-Anthranilic Acid  diffusion extracellular to periplasm
   N-(2-Methyl-3-Chloro-5-Hydroxyphenyl)-Anthranilic Acid [extracellular space] <=> N-(2-Methyl-3-Chloro-5-Hydroxyphenyl)-Anthranilic Acid [periplasm]

1094. Glucuronate transport in via proton symport N-(2-Methyl-3-Chloro-5-Hydroxyphenyl)-Anthranilic Acid, periplasmatic
   H+ [periplasm] + N-(2-Methyl-3-Chloro-5-Hydroxyphenyl)-Anthranilic Acid [periplasm] => H+ [cytosol] + N-(2-Methyl-3-Chloro-5-Hydroxyphenyl)-Anthranilic Acid [cytosol]

1095. beta-glucuronidase reaction product export N-(2-Methyl-3-Chloro-5-Hydroxyphenyl)-Anthranilic Acid, periplasmatic
   N-(2-Methyl-3-Chloro-5-Hydroxyphenyl)-Anthranilic Acid [cytosol] => N-(2-Methyl-3-Chloro-5-Hydroxyphenyl)-Anthranilic Acid [periplasm]

1096. N-(2-Carboxy-3-Chlorophenyl)-Anthranilic Acid  diffusion extracellular to periplasm
   N-(2-Carboxy-3-Chlorophenyl)-Anthranilic Acid [extracellular space] <=> N-(2-Carboxy-3-Chlorophenyl)-Anthranilic Acid [periplasm]

1097. Glucuronate transport in via proton symport N-(2-Carboxy-3-Chlorophenyl)-Anthranilic Acid, periplasmatic
   H+ [periplasm] + N-(2-Carboxy-3-Chlorophenyl)-Anthranilic Acid [periplasm] => H+ [cytosol] + N-(2-Carboxy-3-Chlorophenyl)-Anthranilic Acid [cytosol]

1098. N-(2-Methyl-3-Chloro-4-Metoxyphenyl)-Anthranilic Acid  diffusion extracellular to periplasm
   N-(2-Methyl-3-Chloro-4-Metoxyphenyl)-Anthranilic Acid [extracellular space] <=> N-(2-Methyl-3-Chloro-4-Metoxyphenyl)-Anthranilic Acid [periplasm]

1099. Glucuronate transport in via proton symport N-(2-Methyl-3-Chloro-4-Metoxyphenyl)-Anthranilic Acid, periplasmatic
   H+ [periplasm] + N-(2-Methyl-3-Chloro-4-Metoxyphenyl)-Anthranilic Acid [periplasm] => H+ [cytosol] + N-(2-Methyl-3-Chloro-4-Metoxyphenyl)-Anthranilic Acid [cytosol]

1100. beta-glucuronidase reaction product export Tolfenamic Acid, periplasmatic
   Tolfenamic Acid [cytosol] => Tolfenamic Acid [periplasm]

1101. Tolfenamic Acid diffusion extracellular to periplasm
   Tolfenamic Acid [extracellular space] <=> Tolfenamic Acid [periplasm]

1102. Telmisartan Glucuronide diffusion extracellular to periplasm
   Telmisartan Glucuronide [extracellular space] <=> Telmisartan Glucuronide [periplasm]

1103. Glucuronate transport in via proton symport Telmisartan Glucuronide, periplasmatic
   H+ [periplasm] + Telmisartan Glucuronide [periplasm] => H+ [cytosol] + Telmisartan Glucuronide [cytosol]

1104. beta-glucuronidase reaction product export Telmisartan, periplasmatic
   Telmisartan [cytosol] => Telmisartan [periplasm]

1105. Telmisartan diffusion extracellular to periplasm
   Telmisartan [extracellular space] <=> Telmisartan [periplasm]

1106. beta-glucuronidase reaction product export thiomethyl-conjugate-acetaminophen, periplasmatic
   thiomethyl-conjugate-acetaminophen [cytosol] => thiomethyl-conjugate-acetaminophen [periplasm]

1107. thiomethyl-conjugate-acetaminophen diffusion extracellular to periplasm
   thiomethyl-conjugate-acetaminophen [extracellular space] <=> thiomethyl-conjugate-acetaminophen [periplasm]

1108. Trimethylamine N-oxide diffusion extracellular to periplasm
   Trimethylamine N-oxide [extracellular space] <=> Trimethylamine N-oxide [periplasm]

1109. trimethylamine diffusion extracellular to periplasm
   trimethylamine [extracellular space] <=> trimethylamine [periplasm]

1110. Tolcapone N-Acetyl Amino Glucuronide diffusion extracellular to periplasm
   Tolcapone N-Acetyl Amino Glucuronide [extracellular space] <=> Tolcapone N-Acetyl Amino Glucuronide [periplasm]

1111. Glucuronate transport in via proton symport Tolcapone N-Acetyl Amino Glucuronide, periplasmatic
   H+ [periplasm] + Tolcapone N-Acetyl Amino Glucuronide [periplasm] => H+ [cytosol] + Tolcapone N-Acetyl Amino Glucuronide [cytosol]

1112. beta-glucuronidase reaction product export Tolcapone N-Acetyl Amino Metabolite, periplasmatic
   Tolcapone N-Acetyl Amino Metabolite [cytosol] => Tolcapone N-Acetyl Amino Metabolite [periplasm]

1113. Tolcapone N-Acetyl Amino Metabolite diffusion extracellular to periplasm
   Tolcapone N-Acetyl Amino Metabolite [extracellular space] <=> Tolcapone N-Acetyl Amino Metabolite [periplasm]

1114. Tolcapone Amine Glucuronide diffusion extracellular to periplasm
   Tolcapone Amine Glucuronide [extracellular space] <=> Tolcapone Amine Glucuronide [periplasm]

1115. Glucuronate transport in via proton symport Tolcapone Amine Glucuronide, periplasmatic
   H+ [periplasm] + Tolcapone Amine Glucuronide [periplasm] => H+ [cytosol] + Tolcapone Amine Glucuronide [cytosol]

1116. beta-glucuronidase reaction product export Tolcapone Amine Derivative, periplasmatic
   Tolcapone Amine Derivative [cytosol] => Tolcapone Amine Derivative [periplasm]

1117. Tolcapone Amine Derivative diffusion extracellular to periplasm
   Tolcapone Amine Derivative [extracellular space] <=> Tolcapone Amine Derivative [periplasm]

1118. Tolcapone 3-Beta-D-Glucuronide diffusion extracellular to periplasm
   Tolcapone 3-Beta-D-Glucuronide [extracellular space] <=> Tolcapone 3-Beta-D-Glucuronide [periplasm]

1119. Glucuronate transport in via proton symport Tolcapone 3-Beta-D-Glucuronide, periplasmatic
   H+ [periplasm] + Tolcapone 3-Beta-D-Glucuronide [periplasm] => H+ [cytosol] + Tolcapone 3-Beta-D-Glucuronide [cytosol]

1120. beta-glucuronidase reaction product export Tolcapone?Ñ?è, periplasmatic
   Tolcapone [cytosol] => Tolcapone [periplasm]

1121. Tolcapone?Ñ?è diffusion extracellular to periplasm
   Tolcapone [extracellular space] <=> Tolcapone [periplasm]

1122. beta-glucuronidase reaction product export Tempol Hydroxylamine, periplasmatic
   Tempol Hydroxylamine [cytosol] => Tempol Hydroxylamine [periplasm]

1123. Tempol Hydroxylamine diffusion extracellular to periplasm
   Tempol Hydroxylamine [extracellular space] <=> Tempol Hydroxylamine [periplasm]

1124. Tempol 1-O-Glucuronide And 4-O-Glucoside diffusion extracellular to periplasm
   Tempol 1-O-Glucuronide And 4-O-Glucoside [extracellular space] <=> Tempol 1-O-Glucuronide And 4-O-Glucoside [periplasm]

1125. Glucuronate transport in via proton symport Tempol 1-O-Glucuronide And 4-O-Glucoside, periplasmatic
   H+ [periplasm] + Tempol 1-O-Glucuronide And 4-O-Glucoside [periplasm] => H+ [cytosol] + Tempol 1-O-Glucuronide And 4-O-Glucoside [cytosol]

1126. Tempol 4-O-Glucuronide diffusion extracellular to periplasm
   Tempol 4-O-Glucuronide [extracellular space] <=> Tempol 4-O-Glucuronide [periplasm]

1127. Glucuronate transport in via proton symport Tempol 4-O-Glucuronide, periplasmatic
   H+ [periplasm] + Tempol 4-O-Glucuronide [periplasm] => H+ [cytosol] + Tempol 4-O-Glucuronide [cytosol]

1128. beta-glucuronidase reaction product export Tempol 4-O-Glucoside, periplasmatic
   Tempol 4-O-Glucoside [cytosol] => Tempol 4-O-Glucoside [periplasm]

1129. Tempol 4-O-Glucoside diffusion extracellular to periplasm
   Tempol 4-O-Glucoside [extracellular space] <=> Tempol 4-O-Glucoside [periplasm]

1130. Trehalose diffusion extracellular to periplasm
   Trehalose [extracellular space] <=> Trehalose [periplasm]

1131. trehalose transport via PEP:Pyr PTS, periplasmatic, EC 2.7.1.69
   Phosphoenolpyruvate [cytosol] + Trehalose [periplasm] => Pyruvate [cytosol] + alpha,alpha-Trehalose 6-phosphate [cytosol]

1132. L-tryptophan diffusion extracellular to periplasm
   L-tryptophan [extracellular space] <=> L-tryptophan [periplasm]

1133. L-tryptophan reversible transport via proton symport, periplasmatic
   H+ [periplasm] + L-tryptophan [periplasm] <=> H+ [cytosol] + L-tryptophan [cytosol]

1134. thiomethyl-sulphoxide-acetaminophen-glucuronide diffusion extracellular to periplasm
   thiomethyl-sulphoxide-acetaminophen-glucuronide [extracellular space] <=> thiomethyl-sulphoxide-acetaminophen-glucuronide [periplasm]

1135. Glucuronate transport in via proton symport thiomethyl-sulphoxide-acetaminophen-glucuronide, periplasmatic
   H+ [periplasm] + thiomethyl-sulphoxide-acetaminophen-glucuronide [periplasm] => H+ [cytosol] + thiomethyl-sulphoxide-acetaminophen-glucuronide [cytosol]

1136. thiosulfate(2-) diffusion extracellular to periplasm
   thiosulfate(2-) [extracellular space] <=> thiosulfate(2-) [periplasm]

1137. thiosulfate transport via ABC system, periplasmatic, EC 3.6.3.25
   ATP [cytosol] + H2O [cytosol] + thiosulfate(2-) [periplasm] => ADP [cytosol] + H+ [cytosol] + phosphate [cytosol] + thiosulfate(2-) [cytosol]

1138. tetradecanoate (n-C14:0) diffusion extracellular to periplasm
   tetradecanoate (n-C14:0) [extracellular space] <=> tetradecanoate (n-C14:0) [periplasm]

1139. Tetradecanoate transport via proton symport, periplasmatic
   H+ [periplasm] + tetradecanoate (n-C14:0) [periplasm] => H+ [cytosol] + tetradecanoate (n-C14:0) [cytosol]

1140. L-tyrosine diffusion extracellular to periplasm
   L-tyrosine [extracellular space] <=> L-tyrosine [periplasm]

1141. L-tyrosine reversible transport via proton symport, periplasmatic
   H+ [periplasm] + L-tyrosine [periplasm] <=> H+ [cytosol] + L-tyrosine [cytosol]

1142. uracil diffusion extracellular to periplasm
   uracil [extracellular space] <=> uracil [periplasm]

1143. uracil transport in via proton symport, periplasmatic
   H+ [periplasm] + uracil [periplasm] => H+ [cytosol] + uracil [cytosol]

1144. Uridine diffusion extracellular to periplasm
   Uridine [extracellular space] <=> Uridine [periplasm]

1145. Uridine Transport in via Proton Symport Reversible, periplasmatic
   H+ [periplasm] + Uridine [periplasm] <=> H+ [cytosol] + Uridine [cytosol]

1146. Uridine Transport in via Sodium Symport, periplasmatic
   Sodium [periplasm] + Uridine [periplasm] => Sodium [cytosol] + Uridine [cytosol]

1147. L-valine diffusion extracellular to periplasm
   L-valine [extracellular space] <=> L-valine [periplasm]

1148. L-valine transport via ABC system, periplasmatic
   ATP [cytosol] + H2O [cytosol] + L-valine [periplasm] => ADP [cytosol] + H+ [cytosol] + phosphate [cytosol] + L-valine [cytosol]

1149. L-valine reversible transport via proton symport, periplasmatic
   H+ [periplasm] + L-valine [periplasm] <=> H+ [cytosol] + L-valine [cytosol]

1150. L-Valine Transport in via Sodium Symport, periplasmatic
   Sodium [periplasm] + L-valine [periplasm] => Sodium [cytosol] + L-valine [cytosol]

1151. Xanthine diffusion extracellular to periplasm
   Xanthine [extracellular space] <=> Xanthine [periplasm]

1152. xanthine transport in via proton symport, periplasmatic
   H+ [periplasm] + Xanthine [periplasm] => H+ [cytosol] + Xanthine [cytosol]

1153. xanthosine diffusion extracellular to periplasm
   xanthosine [extracellular space] <=> xanthosine [periplasm]

1154. Xanthosine transport via proton symport (periplasm), periplasmatic
   H+ [periplasm] + xanthosine [periplasm] <=> H+ [cytosol] + xanthosine [cytosol]

1155. aldehydo-D-xylose diffusion extracellular to periplasm
   aldehydo-D-xylose [extracellular space] <=> aldehydo-D-xylose [periplasm]

1156. D-xylose transport via ABC system, periplasmatic
   ATP [cytosol] + H2O [cytosol] + aldehydo-D-xylose [periplasm] => ADP [cytosol] + H+ [cytosol] + phosphate [cytosol] + aldehydo-D-xylose [cytosol]

1157. D-Xylose Reversible Transport, periplasmatic
   aldehydo-D-xylose [periplasm] <=> aldehydo-D-xylose [cytosol]

1158. Zinc diffusion extracellular to periplasm
   Zinc [extracellular space] <=> Zinc [periplasm]

1159. zinc transport via ABC system, periplasmatic, EC 3.6.3.5
   ATP [cytosol] + H2O [cytosol] + Zinc [periplasm] => ADP [cytosol] + H+ [cytosol] + phosphate [cytosol] + Zinc [cytosol]

Subsystem: Transport, periplasmatic